Cardiolipin Biosynthesis CL(a-15:0/18:0/21:0/i-22:0) (SMP0239791)

Organism: Homo sapiens
Category: Metabolite Pathway / Metabolic

Description
Cardiolipin (CL) is an important component of the inner mitochondrial membrane where it constitutes about 20% of the total lipid composition. It is essential for the optimal function of numerous enzymes that are involved in mitochondrial energy metabolism (Wikipedia). Cardiolipin biosynthesis occurs mainly in the mitochondria, but there also exists an alternative synthesis route for CDP-diacylglycerol that takes place in the endoplasmic reticulum. This second route may supplement this pathway. All membrane-localized enzymes are coloured dark green in the image. First, dihydroxyacetone phosphate (or glycerone phosphate) from glycolysis is used by the cytosolic enzyme glycerol-3-phosphate dehydrogenase [NAD(+)] to synthesize sn-glycerol 3-phosphate. Second, the mitochondrial outer membrane enzyme glycerol-3-phosphate acyltransferase esterifies an acyl-group to the sn-1 position of sn-glycerol 3-phosphate to form 1-acyl-sn-glycerol 3-phosphate (lysophosphatidic acid or LPA). Third, the enzyme 1-acyl-sn-glycerol-3-phosphate acyltransferase converts LPA into phosphatidic acid (PA or 1,2-diacyl-sn-glycerol 3-phosphate) by esterifying an acyl-group to the sn-2 position of the glycerol backbone. PA is then transferred to the inner mitochondrial membrane to continue cardiolipin synthesis. Fourth, magnesium-dependent phosphatidate cytidylyltransferase catalyzes the conversion of PA into CDP-diacylglycerol. Fifth, CDP-diacylglycerol--glycerol-3-phosphate 3-phosphatidyltransferase synthesizes phosphatidylglycerophosphate (PGP). Sixth, phosphatidylglycerophosphatase and protein-tyrosine phosphatase dephosphorylates PGP to form phosphatidylglycerol (PG). Last, cardiolipin synthase catalyzes the synthesis of cardiolipin by transferring a phosphatidyl group from a second CDP-diacylglycerol to PG. It requires a divalent metal cation cofactor.

Proteins
Glycerol-3-phosphate dehydrogenase [NAD(+)], cytoplasmic (GPD1, P21695); 1-Acyl-sn-glycerol-3-phosphate acyltransferase epsilon (AGPAT5, Q9NUQ2); Phosphatidate cytidylyltransferase 2 (CDS2, O95674); CDP-diacylglycerol--glycerol-3-phosphate 3-phosphatidyltransferase, mitochondrial (PGS1, Q32NB8); Phosphatidylglycerophosphatase and protein-tyrosine phosphatase 1 (PTPMT1, Q8WUK0); Cardiolipin synthase (CRLS1, Q9UJA2); Glycerol-3-phosphate acyltransferase

Genes in the diagram
GPAM

Metabolites
Anteisopentadecanoyl-CoA; Coenzyme A; Cytidine monophosphate; Cytidine triphosphate; Dihydroxyacetone phosphate; Glycerol 3-phosphate; Hydrogen Ion; NAD; NADH; PG(16:0/16:0); Phosphate; Pyrophosphate; Stearoyl-CoA; Water

Reactions among these elements
1. Dihydroxyacetone phosphate + NADH => Glycerol 3-phosphate + NAD; catalyst: Glycerol-3-phosphate dehydrogenase [NAD(+)], cytoplasmic (GPD1)

References
PMID 16678169, PMID 21173190, PMID 22409430, PMID 18238778, PMID 16460752, PMID 24549054, PMID 7772607, PMID 14702039, PMID 17974005